One subsystem of Path2Models BMID000000141634, a genome-scale metabolic model of Shewanella baltica (strain OS155 / ATCC BAA-1091): 9 reactions and 10 genes.
The model assigns no subsystems; reactions are grouped by the KEGG pathway of their KEGG reaction, so a group may be only a fragment of its pathway. Arrows are two-way because the pipeline did not curate directions.

- D-fructofuranose 1,6-bisphosphate(4-) <-> D-glyceraldehyde 3-phosphate + glycerone phosphate in the intracellular. D-fructose-1,6-bisphosphate D-glyceraldehyde-3-phosphate-lyase (glycerone-phosphate-forming) (EC 4.1.2.13), encoded by Sbal_0830 or MetaCyc_GCTA_848_MONOMER.
- glycerone phosphate <-> D-glyceraldehyde 3-phosphate in the intracellular. D-glyceraldehyde-3-phosphate aldose-ketose-isomerase (EC 5.3.1.1), encoded by Sbal_3243 or MetaCyc_GCTA_3342_MONOMER.
- D-glyceraldehyde + glycerone phosphate <-> D-fructofuranose 1-phosphate(2-) in the intracellular. D-Fructose 1-phosphate D-glyceraldehyde-3-phosphate-lyase (EC 4.1.2.13), encoded by Sbal_0830 or MetaCyc_GCTA_848_MONOMER.
- H2O + D-fructofuranose 1,6-bisphosphate(4-) <-> beta-D-fructofuranose 6-phosphate(2-) + phosphate in the intracellular. D-Fructose-1,6-bisphosphate 1-phosphohydrolase (EC 3.1.3.11), encoded by Sbal_0784 or MetaCyc_GCTA_802_MONOMER.
- H(+) + ADP + beta-D-fructofuranose 6-phosphate(2-) <-> beta-D-fructofuranose + ATP in the intracellular. ATP:D-fructose 6-phosphotransferase (EC 2.7.1.1, 2.7.1.4), encoded by Sbal_1134 or Sbal_1475 or Sbal_4285.
- H(+) + D-fructofuranose 1,6-bisphosphate(4-) + ADP <-> ATP + beta-D-fructofuranose 6-phosphate(2-) in the intracellular. ATP:D-fructose-6-phosphate 1-phosphotransferase (EC 2.7.1.11), encoded by Sbal_0784.
- H(+) + D-fructofuranose 1,6-bisphosphate(4-) + phosphate <-> diphosphate(3-) + beta-D-fructofuranose 6-phosphate(2-) in the intracellular. diphosphate:D-fructose-6-phosphate 1-phosphotransferase (EC 2.7.1.90), encoded by Sbal_0784.
- alpha-D-mannose 1-phosphate(2-) <-> D-mannopyranose 6-phosphate(2-) in the intracellular. D-mannose 6-phosphate 1,6-phosphomutase (EC 5.4.2.8), encoded by Sbal_1561.
- L-rhamnofuranose <-> L-rhamnopyranose in the intracellular. R02438, no gene assigned.

Subsystem: Fructose and mannose metabolism